modelKMX_Insulin (edkerk/pcSecYeastSpecies): Transport (part 68 of 103)
Organism: an organism or community that the file does not name
21468 reactions and 269 genes.
The model file names no subsystems; reactions are grouped by the subsystem or pathway that their identifiers have in BiGG, VMH, KEGG or MetaCyc, so a group may be only a fragment of its pathway.

reaction | equation | compartment | EC | gene rule | PMID
r_1234_3_complex_formation | KLMA_70191_folding [cell envelope] → r 1234 3 complex [cytoplasm] | several | - | - | -
r_1236_3_complex_formation | KLMA_70191_folding [cell envelope] → r 1236 3 complex [cytoplasm] | several | - | - | -
r_1240_3_complex_formation | KLMA_70191_folding [cell envelope] → r 1240 3 complex [cytoplasm] | several | - | - | -
r_1248_5_complex_formation | KLMA_70191_folding [cell envelope] → r 1248 5 complex [cytoplasm] | several | - | - | -
r_1260_5_complex_formation | KLMA_70191_folding [cell envelope] → r 1260 5 complex [cytoplasm] | several | - | - | -
r_1276_3_complex_formation | KLMA_70191_folding [cell envelope] → r 1276 3 complex [cytoplasm] | several | - | - | -
r_1277_3_complex_formation | KLMA_70191_folding [cell envelope] → r 1277 3 complex [cytoplasm] | several | - | - | -
r_1278_3_complex_formation | KLMA_70191_folding [cell envelope] → r 1278 3 complex [cytoplasm] | several | - | - | -
r_1288_3_complex_formation | KLMA_70191_folding [cell envelope] → r 1288 3 complex [cytoplasm] | several | - | - | -
r_1307_3_complex_formation | KLMA_70191_folding [cell envelope] → r 1307 3 complex [cytoplasm] | several | - | - | -
r_1308_3_complex_formation | KLMA_70191_folding [cell envelope] → r 1308 3 complex [cytoplasm] | several | - | - | -
KLMA_70199 Signal peptidase | H2O [cytoplasm] + KLMA 70199 translocate 3 [cytoplasm] → KLMA_70199 [endoplasmic reticulum] + KLMA_70199_sp [endoplasmic reticulum] | several | - | - | -
KLMA_70199_OG_EROG_Pmt2p_Pmt5p_Pmt1p_Pmt6p_Pmt4p_Pmt3p_complex ER O-glycosylation | dolichyl D-mannosyl phosphate [endoplasmic reticulum] + KLMA_70199 [endoplasmic reticulum] → dolichyl phosphate[endoplasmic reticulum] + KLMA_70199_OG_M1 [endoplasmic reticulum] | several | - | - | -
KLMA_70199_OG_M1_ERNG_NG_OSTC_complex ER N-glycosylation | 5 Glucose(3)Mannose(9)GlucoseNAc(2)-PP-dolichol [endoplasmic reticulum] + KLMA_70199_OG_M1 [endoplasmic reticulum] → 5 dolichyl phosphate[endoplasmic reticulum] + KLMA_70199_OG_M1_G3M9 [endoplasmic reticulum] | several | - | - | -
KLMA_70199_export sp to cytosol | KLMA_70199_sp [endoplasmic reticulum] → KLMA 70199 sp [cytoplasm] | several | - | - | -
KLMA 70199 OG M1 M9 ERADM sec Sbh1p Sss1p Ssh1p Cdc48p Ubx2p Ufd1p Npl4p complex | 8 Ubiquitin for Transfer [cytoplasm] + KLMA_70199_OG_M1_M9_misf_G5 [endoplasmic reticulum] → 8 Ubiquitin [cytoplasm] + KLMA 70199 OG M1 M9 misf G6 [cytoplasm] | several | - | - | -
KLMA 70199 OG M1 M9 ERAD sec Dsk2p Rad23p Png1p Uba1p complex | KLMA 70199 OG M1 M9 misf G6 [cytoplasm] → 10 N-acetyl-alpha-D-glucosamine 1-phosphate [cytoplasm] + 36 D-mannose [endoplasmic reticulum] + KLMA 70199 misfolding [cytoplasm] | several | - | - | -
KLMA 70199 OG M1 M8 GNG G4 GOG G2 mature GLER COPI formation Arf1p Gea1p Gea2p Rer1p Erd2p Cop1p Sec26p Sec27p Sec21p Ret2p Sec28p Ret3p | 2 H2O [cytoplasm] + 2 GTP [cytoplasm] + KLMA 70199 OG M1 M8 GNG G4 GOG G2 mature[Golgi] [Golgi] → 2 H+ [cytoplasm] + 2 phosphate [cytoplasm] + 2 GDP [cytoplasm] + KLMA 70199 OG M1 M8 GNG G4 GOG G2 mature COPI G1 [cytoplasm] | several | - | - | -
KLMA 70199 OG M1 M8 GNG G4 GOG G2 mature GLER COPI uncoating and fission Rer1p Ret2p Cop1p Sec27p Sec21p Bet1p | KLMA 70199 OG M1 M8 GNG G4 GOG G2 mature COPI G1 [cytoplasm] → KLMA_70199_mature [endoplasmic reticulum] | several | - | - | -
KLMA_70199_OG_M1_M8_GNG_G4_GOG_G2_mature_GLER3_final demand | KLMA_70199_mature [endoplasmic reticulum] → KLMA_70199_folding [endoplasmic reticulum membrane] | several | - | - | -
r_0890_fwd_complex_formation | KLMA_70199_folding [endoplasmic reticulum membrane] → r 0890 fwd complex [cytoplasm] | several | - | - | -
r_0890_rvs_complex_formation | KLMA_70199_folding [endoplasmic reticulum membrane] → r 0890 rvs complex [cytoplasm] | several | - | - | -
r_0891_fwd_complex_formation | KLMA_70199_folding [endoplasmic reticulum membrane] → r 0891 fwd complex [cytoplasm] | several | - | - | -
r_0891_rvs_complex_formation | KLMA_70199_folding [endoplasmic reticulum membrane] → r 0891 rvs complex [cytoplasm] | several | - | - | -
KLMA_70202 Signal peptidase | H2O [cytoplasm] + KLMA 70202 translocate 3 [cytoplasm] → KLMA_70202 [endoplasmic reticulum] + KLMA_70202_sp [endoplasmic reticulum] | several | - | - | -
KLMA_70202_ERNG_NG_OSTC_complex ER N-glycosylation | Glucose(3)Mannose(9)GlucoseNAc(2)-PP-dolichol [endoplasmic reticulum] + KLMA_70202 [endoplasmic reticulum] → dolichyl phosphate[endoplasmic reticulum] + KLMA_70202_G3M9 [endoplasmic reticulum] | several | - | - | -
KLMA_70202_export sp to cytosol | KLMA_70202_sp [endoplasmic reticulum] → KLMA 70202 sp [cytoplasm] | several | - | - | -
KLMA_70202_M9_Survaliancecplx formation of misfoled protein_Yos9p_Hrd1p_Hrd3p | 8 Ubiquitin for Transfer [cytoplasm] + KLMA_70202_M9_misf_G5 [endoplasmic reticulum] → 8 Ubiquitin [cytoplasm] + KLMA 70202 M9 misf G6 [cytoplasm] | several | - | - | -
KLMA 70202 M9 ERAD sec Dsk2p Rad23p Png1p Uba1p complex | KLMA 70202 M9 misf G6 [cytoplasm] → 2 N-acetyl-alpha-D-glucosamine 1-phosphate [cytoplasm] + 7 D-mannose [endoplasmic reticulum] + KLMA 70202 misfolding [cytoplasm] | several | - | - | -
KLMA 70202 M8 GNG G4 mature LDSV Arf1p Sec3p Sec5p Sec6p Sec8p Sec10p Sec15p Exo70p Exo84p Sec4p Chc1p Clc1p | H2O [cytoplasm] + GTP [cytoplasm] + KLMA 70202 M8 GNG G4 mature[Golgi] [Golgi] → H+ [cytoplasm] + phosphate [cytoplasm] + GDP [cytoplasm] + KLMA_70202_folding [cell envelope] | several | - | - | -
r_1223_18_complex_formation | KLMA_70202_folding [cell envelope] → r 1223 18 complex [cytoplasm] | several | - | - | -
r_1225_18_complex_formation | KLMA_70202_folding [cell envelope] → r 1225 18 complex [cytoplasm] | several | - | - | -
r_1227_17_complex_formation | KLMA_70202_folding [cell envelope] → r 1227 17 complex [cytoplasm] | several | - | - | -
r_1229_17_complex_formation | KLMA_70202_folding [cell envelope] → r 1229 17 complex [cytoplasm] | several | - | - | -
r_1231_17_complex_formation | KLMA_70202_folding [cell envelope] → r 1231 17 complex [cytoplasm] | several | - | - | -
r_1280_17_complex_formation | KLMA_70202_folding [cell envelope] → r 1280 17 complex [cytoplasm] | several | - | - | -
r_1287_17_complex_formation | KLMA_70202_folding [cell envelope] → r 1287 17 complex [cytoplasm] | several | - | - | -
r_1290_17_complex_formation | KLMA_70202_folding [cell envelope] → r 1290 17 complex [cytoplasm] | several | - | - | -
r_1300_16_complex_formation | KLMA_70202_folding [cell envelope] → r 1300 16 complex [cytoplasm] | several | - | - | -
r_1302_17_complex_formation | KLMA_70202_folding [cell envelope] → r 1302 17 complex [cytoplasm] | several | - | - | -
KLMA_70214_Post_translation_PSTA_sec_BIP_NEFS_complex | 14 ATP [cytoplasm] + 14 H2O [cytoplasm] + KLMA 70214 translocate 3 [cytoplasm] → 14 H+ [cytoplasm] + 14 ADP [cytoplasm] + 14 phosphate [cytoplasm] + KLMA_70214 [endoplasmic reticulum] | several | - | - | -
KLMA_70214_Survaliancecplx formation of misfoled protein_Yos9p_Hrd1p_Hrd3p | 8 Ubiquitin for Transfer [cytoplasm] + KLMA_70214_misf_G5 [endoplasmic reticulum] → 8 Ubiquitin [cytoplasm] + KLMA 70214 misf G6 [cytoplasm] | several | - | - | -
KLMA 70214 mature LDSV Arf1p Sec3p Sec5p Sec6p Sec8p Sec10p Sec15p Exo70p Exo84p Sec4p Chc1p Clc1p | H2O [cytoplasm] + GTP [cytoplasm] + KLMA 70214 mature[Golgi] [Golgi] → H+ [cytoplasm] + phosphate [cytoplasm] + GDP [cytoplasm] + KLMA_70214_folding [cell envelope] | several | - | - | -
r_1318_2_complex_formation | KLMA_70214_folding [cell envelope] → r 1318 2 complex [cytoplasm] | several | - | - | -
r_1319_2_fwd_complex_formation | KLMA_70214_folding [cell envelope] → r 1319 2 fwd complex [cytoplasm] | several | - | - | -
r_1319_2_rvs_complex_formation | KLMA_70214_folding [cell envelope] → r 1319 2 rvs complex [cytoplasm] | several | - | - | -
r_1322_2_complex_formation | KLMA_70214_folding [cell envelope] → r 1322 2 complex [cytoplasm] | several | - | - | -
r_1327_2_complex_formation | KLMA_70214_folding [cell envelope] → r 1327 2 complex [cytoplasm] | several | - | - | -
r_1330_2_complex_formation | KLMA_70214_folding [cell envelope] → r 1330 2 complex [cytoplasm] | several | - | - | -
r_1332_2_complex_formation | KLMA_70214_folding [cell envelope] → r 1332 2 complex [cytoplasm] | several | - | - | -
r_1340_2_complex_formation | KLMA_70214_folding [cell envelope] → r 1340 2 complex [cytoplasm] | several | - | - | -
r_1342_2_complex_formation | KLMA_70214_folding [cell envelope] → r 1342 2 complex [cytoplasm] | several | - | - | -
r_1345_2_complex_formation | KLMA_70214_folding [cell envelope] → r 1345 2 complex [cytoplasm] | several | - | - | -
r_1354_2_complex_formation | KLMA_70214_folding [cell envelope] → r 1354 2 complex [cytoplasm] | several | - | - | -
r_1356_2_complex_formation | KLMA_70214_folding [cell envelope] → r 1356 2 complex [cytoplasm] | several | - | - | -
r_1357_2_complex_formation | KLMA_70214_folding [cell envelope] → r 1357 2 complex [cytoplasm] | several | - | - | -
r_1359_2_complex_formation | KLMA_70214_folding [cell envelope] → r 1359 2 complex [cytoplasm] | several | - | - | -
r_1361_2_complex_formation | KLMA_70214_folding [cell envelope] → r 1361 2 complex [cytoplasm] | several | - | - | -
r_1362_2_complex_formation | KLMA_70214_folding [cell envelope] → r 1362 2 complex [cytoplasm] | several | - | - | -
r_1363_2_complex_formation | KLMA_70214_folding [cell envelope] → r 1363 2 complex [cytoplasm] | several | - | - | -
r_1364_2_complex_formation | KLMA_70214_folding [cell envelope] → r 1364 2 complex [cytoplasm] | several | - | - | -
r_1365_2_complex_formation | KLMA_70214_folding [cell envelope] → r 1365 2 complex [cytoplasm] | several | - | - | -
r_1367_2_complex_formation | KLMA_70214_folding [cell envelope] → r 1367 2 complex [cytoplasm] | several | - | - | -
r_1368_2_complex_formation | KLMA_70214_folding [cell envelope] → r 1368 2 complex [cytoplasm] | several | - | - | -
r_1369_2_complex_formation | KLMA_70214_folding [cell envelope] → r 1369 2 complex [cytoplasm] | several | - | - | -
r_1370_2_complex_formation | KLMA_70214_folding [cell envelope] → r 1370 2 complex [cytoplasm] | several | - | - | -
r_1371_2_complex_formation | KLMA_70214_folding [cell envelope] → r 1371 2 complex [cytoplasm] | several | - | - | -
r_1373_2_complex_formation | KLMA_70214_folding [cell envelope] → r 1373 2 complex [cytoplasm] | several | - | - | -
r_1374_2_complex_formation | KLMA_70214_folding [cell envelope] → r 1374 2 complex [cytoplasm] | several | - | - | -
r_1375_2_complex_formation | KLMA_70214_folding [cell envelope] → r 1375 2 complex [cytoplasm] | several | - | - | -
r_1376_2_complex_formation | KLMA_70214_folding [cell envelope] → r 1376 2 complex [cytoplasm] | several | - | - | -
r_1377_2_complex_formation | KLMA_70214_folding [cell envelope] → r 1377 2 complex [cytoplasm] | several | - | - | -
r_1378_2_complex_formation | KLMA_70214_folding [cell envelope] → r 1378 2 complex [cytoplasm] | several | - | - | -
r_1379_2_complex_formation | KLMA_70214_folding [cell envelope] → r 1379 2 complex [cytoplasm] | several | - | - | -
r_1401_2_complex_formation | KLMA_70214_folding [cell envelope] → r 1401 2 complex [cytoplasm] | several | - | - | -
r_1402_2_complex_formation | KLMA_70214_folding [cell envelope] → r 1402 2 complex [cytoplasm] | several | - | - | -
r_1403_2_complex_formation | KLMA_70214_folding [cell envelope] → r 1403 2 complex [cytoplasm] | several | - | - | -
r_1559_2_complex_formation | KLMA_70214_folding [cell envelope] → r 1559 2 complex [cytoplasm] | several | - | - | -
r_1560_2_complex_formation | KLMA_70214_folding [cell envelope] → r 1560 2 complex [cytoplasm] | several | - | - | -
KLMA_70216 Signal peptidase | H2O [cytoplasm] + KLMA 70216 translocate 3 [cytoplasm] → KLMA_70216 [endoplasmic reticulum] + KLMA_70216_sp [endoplasmic reticulum] | several | - | - | -
KLMA_70216_OG_EROG_Pmt2p_Pmt5p_Pmt1p_Pmt6p_Pmt4p_Pmt3p_complex ER O-glycosylation | dolichyl D-mannosyl phosphate [endoplasmic reticulum] + KLMA_70216 [endoplasmic reticulum] → dolichyl phosphate[endoplasmic reticulum] + KLMA_70216_OG_M1 [endoplasmic reticulum] | several | - | - | -
KLMA_70216_export sp to cytosol | KLMA_70216_sp [endoplasmic reticulum] → KLMA 70216 sp [cytoplasm] | several | - | - | -
KLMA_70216_OG_M1_Survaliancecplx formation of misfoled protein_Yos9p_Hrd1p_Hrd3p | 8 Ubiquitin for Transfer [cytoplasm] + KLMA_70216_OG_M1_misf_G5 [endoplasmic reticulum] → 8 Ubiquitin [cytoplasm] + KLMA 70216 OG M1 misf G6 [cytoplasm] | several | - | - | -
KLMA 70216 OG M1 ERAD sec Dsk2p Rad23p Png1p Uba1p complex | KLMA 70216 OG M1 misf G6 [cytoplasm] → D-mannose [endoplasmic reticulum] + KLMA 70216 misfolding [cytoplasm] | several | - | - | -
KLMA 70216 OG M1 GOG G2 mature LDSV Arf1p Sec3p Sec5p Sec6p Sec8p Sec10p Sec15p Exo70p Exo84p Sec4p Chc1p Clc1p | H2O [cytoplasm] + GTP [cytoplasm] + KLMA 70216 OG M1 GOG G2 mature[Golgi] [Golgi] → H+ [cytoplasm] + phosphate [cytoplasm] + GDP [cytoplasm] + KLMA_70216_folding [cell envelope] | several | - | - | -
r_0177_7_complex_formation | KLMA_70216_folding [cell envelope] → r 0177 7 complex [cytoplasm] | several | - | - | -
KLMA_70218_Post_translation_PSTB_sec_Get1_Get2_complex | KLMA 70218 translocate 2 [cytoplasm] → KLMA_70218 [endoplasmic reticulum] | several | - | - | -
KLMA_70218_GPI_G6_Survaliancecplx formation of misfoled protein_Yos9p_Hrd1p_Hrd3p | 8 Ubiquitin for Transfer [cytoplasm] + KLMA_70218_GPI_G6_misf_G5 [endoplasmic reticulum] → 8 Ubiquitin [cytoplasm] + KLMA 70218 GPI G6 misf G6 [cytoplasm] | several | - | - | -
KLMA 70218 GPI G6 mature LDSV Arf1p Sec3p Sec5p Sec6p Sec8p Sec10p Sec15p Exo70p Exo84p Sec4p Chc1p Clc1p | H2O [cytoplasm] + GTP [cytoplasm] + KLMA 70218 GPI G6 mature[Golgi] [Golgi] → H+ [cytoplasm] + phosphate [cytoplasm] + GDP [cytoplasm] + KLMA_70218_folding [cell envelope] | several | - | - | -
r_1567_4_complex_formation | KLMA_70218_folding [cell envelope] → r 1567 4 complex [cytoplasm] | several | - | - | -
r_1627_4_complex_formation | KLMA_70218_folding [cell envelope] → r 1627 4 complex [cytoplasm] | several | - | - | -
r_1645_4_complex_formation | KLMA_70218_folding [cell envelope] → r 1645 4 complex [cytoplasm] | several | - | - | -
r_1652_4_complex_formation | KLMA_70218_folding [cell envelope] → r 1652 4 complex [cytoplasm] | several | - | - | -
r_1656_4_complex_formation | KLMA_70218_folding [cell envelope] → r 1656 4 complex [cytoplasm] | several | - | - | -
r_1680_4_complex_formation | KLMA_70218_folding [cell envelope] → r 1680 4 complex [cytoplasm] | several | - | - | -
KLMA_70223 Signal peptidase | H2O [cytoplasm] + KLMA 70223 translocate 3 [cytoplasm] → KLMA_70223 [endoplasmic reticulum] + KLMA_70223_sp [endoplasmic reticulum] | several | - | - | -
KLMA_70223_ERNG_NG_OSTC_complex ER N-glycosylation | 2 Glucose(3)Mannose(9)GlucoseNAc(2)-PP-dolichol [endoplasmic reticulum] + KLMA_70223 [endoplasmic reticulum] → 2 dolichyl phosphate[endoplasmic reticulum] + KLMA_70223_G3M9 [endoplasmic reticulum] | several | - | - | -
KLMA_70223_export sp to cytosol | KLMA_70223_sp [endoplasmic reticulum] → KLMA 70223 sp [cytoplasm] | several | - | - | -
KLMA 70223 M9 ERADM sec Sbh1p Sss1p Ssh1p Cdc48p Ubx2p Ufd1p Npl4p complex | 8 Ubiquitin for Transfer [cytoplasm] + KLMA_70223_M9_misf_G5 [endoplasmic reticulum] → 8 Ubiquitin [cytoplasm] + KLMA 70223 M9 misf G6 [cytoplasm] | several | - | - | -
KLMA 70223 M9 ERAD sec Dsk2p Rad23p Png1p Uba1p complex | KLMA 70223 M9 misf G6 [cytoplasm] → 4 N-acetyl-alpha-D-glucosamine 1-phosphate [cytoplasm] + 14 D-mannose [endoplasmic reticulum] + KLMA 70223 misfolding [cytoplasm] | several | - | - | -
KLMA 70223 M8 GNG G4 mature GLER COPI formation Arf1p Gea1p Gea2p Rer1p Erd2p Cop1p Sec26p Sec27p Sec21p Ret2p Sec28p Ret3p | 2 H2O [cytoplasm] + 2 GTP [cytoplasm] + KLMA 70223 M8 GNG G4 mature[Golgi] [Golgi] → 2 H+ [cytoplasm] + 2 phosphate [cytoplasm] + 2 GDP [cytoplasm] + KLMA 70223 M8 GNG G4 mature COPI G1 [cytoplasm] | several | - | - | -
KLMA 70223 M8 GNG G4 mature GLER COPI uncoating and fission Rer1p Ret2p Cop1p Sec27p Sec21p Bet1p | KLMA 70223 M8 GNG G4 mature COPI G1 [cytoplasm] → KLMA_70223_mature [endoplasmic reticulum] | several | - | - | -
KLMA_70251 Signal peptidase | H2O [cytoplasm] + KLMA 70251 translocate 3 [cytoplasm] → KLMA_70251 [endoplasmic reticulum] + KLMA_70251_sp [endoplasmic reticulum] | several | - | - | -
KLMA_70251_OG_EROG_Pmt2p_Pmt5p_Pmt1p_Pmt6p_Pmt4p_Pmt3p_complex ER O-glycosylation | dolichyl D-mannosyl phosphate [endoplasmic reticulum] + KLMA_70251 [endoplasmic reticulum] → dolichyl phosphate[endoplasmic reticulum] + KLMA_70251_OG_M1 [endoplasmic reticulum] | several | - | - | -
KLMA_70251_export sp to cytosol | KLMA_70251_sp [endoplasmic reticulum] → KLMA 70251 sp [cytoplasm] | several | - | - | -
KLMA 70251 OG M1 ERADM sec Sbh1p Sss1p Ssh1p Cdc48p Ubx2p Ufd1p Npl4p complex | 8 Ubiquitin for Transfer [cytoplasm] + KLMA_70251_OG_M1_misf_G5 [endoplasmic reticulum] → 8 Ubiquitin [cytoplasm] + KLMA 70251 OG M1 misf G6 [cytoplasm] | several | - | - | -
KLMA 70251 OG M1 ERAD sec Dsk2p Rad23p Png1p Uba1p complex | KLMA 70251 OG M1 misf G6 [cytoplasm] → D-mannose [endoplasmic reticulum] + KLMA 70251 misfolding [cytoplasm] | several | - | - | -
KLMA 70251 OG M1 GOG G2 mature GLER COPI formation Arf1p Gea1p Gea2p Rer1p Erd2p Cop1p Sec26p Sec27p Sec21p Ret2p Sec28p Ret3p | 2 H2O [cytoplasm] + 2 GTP [cytoplasm] + KLMA 70251 OG M1 GOG G2 mature[Golgi] [Golgi] → 2 H+ [cytoplasm] + 2 phosphate [cytoplasm] + 2 GDP [cytoplasm] + KLMA 70251 OG M1 GOG G2 mature COPI G1 [cytoplasm] | several | - | - | -
KLMA 70251 OG M1 GOG G2 mature GLER COPI uncoating and fission Rer1p Ret2p Cop1p Sec27p Sec21p Bet1p | KLMA 70251 OG M1 GOG G2 mature COPI G1 [cytoplasm] → KLMA_70251_mature [endoplasmic reticulum] | several | - | - | -
Importing KLMA_70261 into mm | KLMA 70261 peptide [cytoplasm] → KLMA_70261_peptide [mitochondrial membrane] | several | - | - | -
export KLMA_70261 subunit from mm | KLMA_70261_subunit [mitochondrial membrane] → KLMA 70261 subunit [cytoplasm] | several | - | - | -
KLMA_70262 Signal peptidase | H2O [cytoplasm] + KLMA 70262 translocate 3 [cytoplasm] → KLMA_70262 [endoplasmic reticulum] + KLMA_70262_sp [endoplasmic reticulum] | several | - | - | -
KLMA_70262_ERNG_NG_OSTC_complex ER N-glycosylation | 3 Glucose(3)Mannose(9)GlucoseNAc(2)-PP-dolichol [endoplasmic reticulum] + KLMA_70262 [endoplasmic reticulum] → 3 dolichyl phosphate[endoplasmic reticulum] + KLMA_70262_G3M9 [endoplasmic reticulum] | several | - | - | -
KLMA_70262_export sp to cytosol | KLMA_70262_sp [endoplasmic reticulum] → KLMA 70262 sp [cytoplasm] | several | - | - | -
KLMA 70262 M9 ERADM sec Sbh1p Sss1p Ssh1p Cdc48p Ubx2p Ufd1p Npl4p complex | 8 Ubiquitin for Transfer [cytoplasm] + KLMA_70262_M9_misf_G5 [endoplasmic reticulum] → 8 Ubiquitin [cytoplasm] + KLMA 70262 M9 misf G6 [cytoplasm] | several | - | - | -
KLMA 70262 M9 ERAD sec Dsk2p Rad23p Png1p Uba1p complex | KLMA 70262 M9 misf G6 [cytoplasm] → 6 N-acetyl-alpha-D-glucosamine 1-phosphate [cytoplasm] + 21 D-mannose [endoplasmic reticulum] + KLMA 70262 misfolding [cytoplasm] | several | - | - | -
KLMA 70262 M8 GNG G4 mature GLER COPI formation Arf1p Gea1p Gea2p Rer1p Erd2p Cop1p Sec26p Sec27p Sec21p Ret2p Sec28p Ret3p | 2 H2O [cytoplasm] + 2 GTP [cytoplasm] + KLMA 70262 M8 GNG G4 mature[Golgi] [Golgi] → 2 H+ [cytoplasm] + 2 phosphate [cytoplasm] + 2 GDP [cytoplasm] + KLMA 70262 M8 GNG G4 mature COPI G1 [cytoplasm] | several | - | - | -
KLMA 70262 M8 GNG G4 mature GLER COPI uncoating and fission Rer1p Ret2p Cop1p Sec27p Sec21p Bet1p | KLMA 70262 M8 GNG G4 mature COPI G1 [cytoplasm] → KLMA_70262_mature [endoplasmic reticulum] | several | - | - | -
Importing KLMA_70286 into m | KLMA 70286 peptide [cytoplasm] → KLMA 70286 peptide [mitochondrion] | several | - | - | -
export KLMA_70286 subunit from m | KLMA 70286 subunit [mitochondrion] → KLMA 70286 subunit [cytoplasm] | several | - | - | -
KLMA_70289 Signal peptidase | H2O [cytoplasm] + KLMA 70289 translocate 3 [cytoplasm] → KLMA_70289 [endoplasmic reticulum] + KLMA_70289_sp [endoplasmic reticulum] | several | - | - | -
KLMA_70289_ERNG_NG_OSTC_complex ER N-glycosylation | 3 Glucose(3)Mannose(9)GlucoseNAc(2)-PP-dolichol [endoplasmic reticulum] + KLMA_70289 [endoplasmic reticulum] → 3 dolichyl phosphate[endoplasmic reticulum] + KLMA_70289_G3M9 [endoplasmic reticulum] | several | - | - | -
KLMA_70289_export sp to cytosol | KLMA_70289_sp [endoplasmic reticulum] → KLMA 70289 sp [cytoplasm] | several | - | - | -
KLMA_70289_M9_Survaliancecplx formation of misfoled protein_Yos9p_Hrd1p_Hrd3p | 8 Ubiquitin for Transfer [cytoplasm] + KLMA_70289_M9_misf_G5 [endoplasmic reticulum] → 8 Ubiquitin [cytoplasm] + KLMA 70289 M9 misf G6 [cytoplasm] | several | - | - | -
KLMA 70289 M9 ERAD sec Dsk2p Rad23p Png1p Uba1p complex | KLMA 70289 M9 misf G6 [cytoplasm] → 6 N-acetyl-alpha-D-glucosamine 1-phosphate [cytoplasm] + 21 D-mannose [endoplasmic reticulum] + KLMA 70289 misfolding [cytoplasm] | several | - | - | -
KLMA 70289 M8 GNG G4 mature LDSV Arf1p Sec3p Sec5p Sec6p Sec8p Sec10p Sec15p Exo70p Exo84p Sec4p Chc1p Clc1p | H2O [cytoplasm] + GTP [cytoplasm] + KLMA 70289 M8 GNG G4 mature[Golgi] [Golgi] → H+ [cytoplasm] + phosphate [cytoplasm] + GDP [cytoplasm] + KLMA_70289_folding [cell envelope] | several | - | - | -
r_1352_2_fwd_complex_formation | KLMA_70289_folding [cell envelope] → r 1352 2 fwd complex [cytoplasm] | several | - | - | -
r_1352_2_rvs_complex_formation | KLMA_70289_folding [cell envelope] → r 1352 2 rvs complex [cytoplasm] | several | - | - | -
r_1563_7_fwd_complex_formation | KLMA_70289_folding [cell envelope] → r 1563 7 fwd complex [cytoplasm] | several | - | - | -
r_1563_7_rvs_complex_formation | KLMA_70289_folding [cell envelope] → r 1563 7 rvs complex [cytoplasm] | several | - | - | -
KLMA_70295 Signal peptidase | H2O [cytoplasm] + KLMA 70295 translocate 3 [cytoplasm] → KLMA_70295 [endoplasmic reticulum] + KLMA_70295_sp [endoplasmic reticulum] | several | - | - | -
KLMA_70295_ERNG_NG_OSTC_complex ER N-glycosylation | Glucose(3)Mannose(9)GlucoseNAc(2)-PP-dolichol [endoplasmic reticulum] + KLMA_70295 [endoplasmic reticulum] → dolichyl phosphate[endoplasmic reticulum] + KLMA_70295_G3M9 [endoplasmic reticulum] | several | - | - | -
KLMA_70295_export sp to cytosol | KLMA_70295_sp [endoplasmic reticulum] → KLMA 70295 sp [cytoplasm] | several | - | - | -
KLMA_70295_M9_Survaliancecplx formation of misfoled protein_Yos9p_Hrd1p_Hrd3p | 8 Ubiquitin for Transfer [cytoplasm] + KLMA_70295_M9_misf_G5 [endoplasmic reticulum] → 8 Ubiquitin [cytoplasm] + KLMA 70295 M9 misf G6 [cytoplasm] | several | - | - | -
KLMA 70295 M9 ERAD sec Dsk2p Rad23p Png1p Uba1p complex | KLMA 70295 M9 misf G6 [cytoplasm] → 2 N-acetyl-alpha-D-glucosamine 1-phosphate [cytoplasm] + 7 D-mannose [endoplasmic reticulum] + KLMA 70295 misfolding [cytoplasm] | several | - | - | -
KLMA 70295 M8 GNG G4 mature LDSV Arf1p Sec3p Sec5p Sec6p Sec8p Sec10p Sec15p Exo70p Exo84p Sec4p Chc1p Clc1p | H2O [cytoplasm] + GTP [cytoplasm] + KLMA 70295 M8 GNG G4 mature[Golgi] [Golgi] → H+ [cytoplasm] + phosphate [cytoplasm] + GDP [cytoplasm] + KLMA_70295_folding [cell envelope] | several | - | - | -
r_1223_5_complex_formation | KLMA_70295_folding [cell envelope] → r 1223 5 complex [cytoplasm] | several | - | - | -
r_1225_5_complex_formation | KLMA_70295_folding [cell envelope] → r 1225 5 complex [cytoplasm] | several | - | - | -
r_1227_5_complex_formation | KLMA_70295_folding [cell envelope] → r 1227 5 complex [cytoplasm] | several | - | - | -
r_1229_5_complex_formation | KLMA_70295_folding [cell envelope] → r 1229 5 complex [cytoplasm] | several | - | - | -
r_1231_5_complex_formation | KLMA_70295_folding [cell envelope] → r 1231 5 complex [cytoplasm] | several | - | - | -
r_1280_5_complex_formation | KLMA_70295_folding [cell envelope] → r 1280 5 complex [cytoplasm] | several | - | - | -
r_1287_5_complex_formation | KLMA_70295_folding [cell envelope] → r 1287 5 complex [cytoplasm] | several | - | - | -
r_1290_5_complex_formation | KLMA_70295_folding [cell envelope] → r 1290 5 complex [cytoplasm] | several | - | - | -
r_1300_4_complex_formation | KLMA_70295_folding [cell envelope] → r 1300 4 complex [cytoplasm] | several | - | - | -
r_1302_5_complex_formation | KLMA_70295_folding [cell envelope] → r 1302 5 complex [cytoplasm] | several | - | - | -
KLMA_70301_Post_translation_PSTA_sec_BIP_NEFS_complex | 9 ATP [cytoplasm] + 9 H2O [cytoplasm] + KLMA 70301 translocate 3 [cytoplasm] → 9 H+ [cytoplasm] + 9 ADP [cytoplasm] + 9 phosphate [cytoplasm] + KLMA_70301 [endoplasmic reticulum] | several | - | - | -
KLMA_70301_Survaliancecplx formation of misfoled protein_Yos9p_Hrd1p_Hrd3p | 8 Ubiquitin for Transfer [cytoplasm] + KLMA_70301_misf_G5 [endoplasmic reticulum] → 8 Ubiquitin [cytoplasm] + KLMA 70301 misf G6 [cytoplasm] | several | - | - | -
KLMA 70301 mature LDSV Arf1p Sec3p Sec5p Sec6p Sec8p Sec10p Sec15p Exo70p Exo84p Sec4p Chc1p Clc1p | H2O [cytoplasm] + GTP [cytoplasm] + KLMA 70301 mature[Golgi] [Golgi] → H+ [cytoplasm] + phosphate [cytoplasm] + GDP [cytoplasm] + KLMA_70301_folding [cell envelope] | several | - | - | -
r_1416_2_fwd_complex_formation | KLMA_70301_folding [cell envelope] → r 1416 2 fwd complex [cytoplasm] | several | - | - | -
r_1416_2_rvs_complex_formation | KLMA_70301_folding [cell envelope] → r 1416 2 rvs complex [cytoplasm] | several | - | - | -
r_1418_2_fwd_complex_formation | KLMA_70301_folding [cell envelope] → r 1418 2 fwd complex [cytoplasm] | several | - | - | -
r_1418_2_rvs_complex_formation | KLMA_70301_folding [cell envelope] → r 1418 2 rvs complex [cytoplasm] | several | - | - | -
r_1423_2_fwd_complex_formation | KLMA_70301_folding [cell envelope] → r 1423 2 fwd complex [cytoplasm] | several | - | - | -
r_1423_2_rvs_complex_formation | KLMA_70301_folding [cell envelope] → r 1423 2 rvs complex [cytoplasm] | several | - | - | -
r_1424_2_fwd_complex_formation | KLMA_70301_folding [cell envelope] → r 1424 2 fwd complex [cytoplasm] | several | - | - | -
r_1424_2_rvs_complex_formation | KLMA_70301_folding [cell envelope] → r 1424 2 rvs complex [cytoplasm] | several | - | - | -
Importing KLMA_70307 into mm | KLMA 70307 peptide [cytoplasm] → KLMA_70307_peptide [mitochondrial membrane] | several | - | - | -
export KLMA_70307 subunit from mm | KLMA_70307_subunit [mitochondrial membrane] → KLMA 70307 subunit [cytoplasm] | several | - | - | -
KLMA_70313 Signal peptidase | H2O [cytoplasm] + KLMA 70313 translocate 3 [cytoplasm] → KLMA_70313 [endoplasmic reticulum] + KLMA_70313_sp [endoplasmic reticulum] | several | - | - | -
KLMA_70313_OG_EROG_Pmt2p_Pmt5p_Pmt1p_Pmt6p_Pmt4p_Pmt3p_complex ER O-glycosylation | 2 dolichyl D-mannosyl phosphate [endoplasmic reticulum] + KLMA_70313 [endoplasmic reticulum] → 2 dolichyl phosphate[endoplasmic reticulum] + KLMA_70313_OG_M1 [endoplasmic reticulum] | several | - | - | -
KLMA_70313_OG_M1_ERNG_NG_OSTC_complex ER N-glycosylation | 3 Glucose(3)Mannose(9)GlucoseNAc(2)-PP-dolichol [endoplasmic reticulum] + KLMA_70313_OG_M1 [endoplasmic reticulum] → 3 dolichyl phosphate[endoplasmic reticulum] + KLMA_70313_OG_M1_G3M9 [endoplasmic reticulum] | several | - | - | -
KLMA_70313_export sp to cytosol | KLMA_70313_sp [endoplasmic reticulum] → KLMA 70313 sp [cytoplasm] | several | - | - | -
KLMA_70313_OG_M1_M9_Survaliancecplx formation of misfoled protein_Yos9p_Hrd1p_Hrd3p | 8 Ubiquitin for Transfer [cytoplasm] + KLMA_70313_OG_M1_M9_misf_G5 [endoplasmic reticulum] → 8 Ubiquitin [cytoplasm] + KLMA 70313 OG M1 M9 misf G6 [cytoplasm] | several | - | - | -
KLMA 70313 OG M1 M9 ERAD sec Dsk2p Rad23p Png1p Uba1p complex | KLMA 70313 OG M1 M9 misf G6 [cytoplasm] → 6 N-acetyl-alpha-D-glucosamine 1-phosphate [cytoplasm] + 23 D-mannose [endoplasmic reticulum] + KLMA 70313 misfolding [cytoplasm] | several | - | - | -
KLMA 70313 OG M1 M8 GNG G4 GOG G2 mature transportFromGolgiToOthercompartment | KLMA 70313 OG M1 M8 GNG G4 GOG G2 mature[Golgi] [Golgi] → KLMA_70313_folding [mitochondrial membrane] | several | - | - | -
r_1035_complex_formation | KLMA_70313_folding [mitochondrial membrane] → r 1035 complex [cytoplasm] | several | - | - | -
Importing KLMA_70339 into m | KLMA 70339 peptide [cytoplasm] → KLMA 70339 peptide [mitochondrion] | several | - | - | -
export KLMA_70339 subunit from m | KLMA 70339 subunit [mitochondrion] → KLMA 70339 subunit [cytoplasm] | several | - | - | -
KLMA_70354_Post_translation_PSTA_sec_BIP_NEFS_complex | 8 ATP [cytoplasm] + 8 H2O [cytoplasm] + KLMA 70354 translocate 3 [cytoplasm] → 8 H+ [cytoplasm] + 8 ADP [cytoplasm] + 8 phosphate [cytoplasm] + KLMA_70354 [endoplasmic reticulum] | several | - | - | -
KLMA_70354_Survaliancecplx formation of misfoled protein_Yos9p_Hrd1p_Hrd3p | 8 Ubiquitin for Transfer [cytoplasm] + KLMA_70354_misf_G5 [endoplasmic reticulum] → 8 Ubiquitin [cytoplasm] + KLMA 70354 misf G6 [cytoplasm] | several | - | - | -
KLMA 70354 mature LDSV Arf1p Sec3p Sec5p Sec6p Sec8p Sec10p Sec15p Exo70p Exo84p Sec4p Chc1p Clc1p | H2O [cytoplasm] + GTP [cytoplasm] + KLMA 70354 mature[Golgi] [Golgi] → H+ [cytoplasm] + phosphate [cytoplasm] + GDP [cytoplasm] + KLMA_70354_folding [cell envelope] | several | - | - | -
r_1405_1_fwd_complex_formation | KLMA_70354_folding [cell envelope] → r 1405 1 fwd complex [cytoplasm] | several | - | - | -
r_1405_1_rvs_complex_formation | KLMA_70354_folding [cell envelope] → r 1405 1 rvs complex [cytoplasm] | several | - | - | -
r_1406_1_fwd_complex_formation | KLMA_70354_folding [cell envelope] → r 1406 1 fwd complex [cytoplasm] | several | - | - | -
r_1406_1_rvs_complex_formation | KLMA_70354_folding [cell envelope] → r 1406 1 rvs complex [cytoplasm] | several | - | - | -
r_1407_1_fwd_complex_formation | KLMA_70354_folding [cell envelope] → r 1407 1 fwd complex [cytoplasm] | several | - | - | -
r_1407_1_rvs_complex_formation | KLMA_70354_folding [cell envelope] → r 1407 1 rvs complex [cytoplasm] | several | - | - | -
r_1408_1_fwd_complex_formation | KLMA_70354_folding [cell envelope] → r 1408 1 fwd complex [cytoplasm] | several | - | - | -
r_1408_1_rvs_complex_formation | KLMA_70354_folding [cell envelope] → r 1408 1 rvs complex [cytoplasm] | several | - | - | -
r_1409_1_fwd_complex_formation | KLMA_70354_folding [cell envelope] → r 1409 1 fwd complex [cytoplasm] | several | - | - | -
r_1409_1_rvs_complex_formation | KLMA_70354_folding [cell envelope] → r 1409 1 rvs complex [cytoplasm] | several | - | - | -
r_1412_1_fwd_complex_formation | KLMA_70354_folding [cell envelope] → r 1412 1 fwd complex [cytoplasm] | several | - | - | -
r_1412_1_rvs_complex_formation | KLMA_70354_folding [cell envelope] → r 1412 1 rvs complex [cytoplasm] | several | - | - | -
r_1413_1_fwd_complex_formation | KLMA_70354_folding [cell envelope] → r 1413 1 fwd complex [cytoplasm] | several | - | - | -
r_1413_1_rvs_complex_formation | KLMA_70354_folding [cell envelope] → r 1413 1 rvs complex [cytoplasm] | several | - | - | -
r_1416_1_fwd_complex_formation | KLMA_70354_folding [cell envelope] → r 1416 1 fwd complex [cytoplasm] | several | - | - | -
r_1416_1_rvs_complex_formation | KLMA_70354_folding [cell envelope] → r 1416 1 rvs complex [cytoplasm] | several | - | - | -
r_1417_1_fwd_complex_formation | KLMA_70354_folding [cell envelope] → r 1417 1 fwd complex [cytoplasm] | several | - | - | -
r_1417_1_rvs_complex_formation | KLMA_70354_folding [cell envelope] → r 1417 1 rvs complex [cytoplasm] | several | - | - | -
r_1418_1_fwd_complex_formation | KLMA_70354_folding [cell envelope] → r 1418 1 fwd complex [cytoplasm] | several | - | - | -
r_1418_1_rvs_complex_formation | KLMA_70354_folding [cell envelope] → r 1418 1 rvs complex [cytoplasm] | several | - | - | -
r_1419_1_fwd_complex_formation | KLMA_70354_folding [cell envelope] → r 1419 1 fwd complex [cytoplasm] | several | - | - | -
r_1419_1_rvs_complex_formation | KLMA_70354_folding [cell envelope] → r 1419 1 rvs complex [cytoplasm] | several | - | - | -
r_1423_1_fwd_complex_formation | KLMA_70354_folding [cell envelope] → r 1423 1 fwd complex [cytoplasm] | several | - | - | -
r_1423_1_rvs_complex_formation | KLMA_70354_folding [cell envelope] → r 1423 1 rvs complex [cytoplasm] | several | - | - | -
r_1424_1_fwd_complex_formation | KLMA_70354_folding [cell envelope] → r 1424 1 fwd complex [cytoplasm] | several | - | - | -
r_1424_1_rvs_complex_formation | KLMA_70354_folding [cell envelope] → r 1424 1 rvs complex [cytoplasm] | several | - | - | -
r_1425_1_fwd_complex_formation | KLMA_70354_folding [cell envelope] → r 1425 1 fwd complex [cytoplasm] | several | - | - | -
r_1425_1_rvs_complex_formation | KLMA_70354_folding [cell envelope] → r 1425 1 rvs complex [cytoplasm] | several | - | - | -
r_1429_1_fwd_complex_formation | KLMA_70354_folding [cell envelope] → r 1429 1 fwd complex [cytoplasm] | several | - | - | -
r_1429_1_rvs_complex_formation | KLMA_70354_folding [cell envelope] → r 1429 1 rvs complex [cytoplasm] | several | - | - | -
r_1430_1_fwd_complex_formation | KLMA_70354_folding [cell envelope] → r 1430 1 fwd complex [cytoplasm] | several | - | - | -
r_1430_1_rvs_complex_formation | KLMA_70354_folding [cell envelope] → r 1430 1 rvs complex [cytoplasm] | several | - | - | -
r_1431_1_fwd_complex_formation | KLMA_70354_folding [cell envelope] → r 1431 1 fwd complex [cytoplasm] | several | - | - | -
r_1431_1_rvs_complex_formation | KLMA_70354_folding [cell envelope] → r 1431 1 rvs complex [cytoplasm] | several | - | - | -
r_1432_1_fwd_complex_formation | KLMA_70354_folding [cell envelope] → r 1432 1 fwd complex [cytoplasm] | several | - | - | -
r_1432_1_rvs_complex_formation | KLMA_70354_folding [cell envelope] → r 1432 1 rvs complex [cytoplasm] | several | - | - | -
r_1433_1_fwd_complex_formation | KLMA_70354_folding [cell envelope] → r 1433 1 fwd complex [cytoplasm] | several | - | - | -
r_1433_1_rvs_complex_formation | KLMA_70354_folding [cell envelope] → r 1433 1 rvs complex [cytoplasm] | several | - | - | -
r_1437_1_fwd_complex_formation | KLMA_70354_folding [cell envelope] → r 1437 1 fwd complex [cytoplasm] | several | - | - | -
r_1437_1_rvs_complex_formation | KLMA_70354_folding [cell envelope] → r 1437 1 rvs complex [cytoplasm] | several | - | - | -
r_1442_1_fwd_complex_formation | KLMA_70354_folding [cell envelope] → r 1442 1 fwd complex [cytoplasm] | several | - | - | -
r_1442_1_rvs_complex_formation | KLMA_70354_folding [cell envelope] → r 1442 1 rvs complex [cytoplasm] | several | - | - | -
r_1444_1_fwd_complex_formation | KLMA_70354_folding [cell envelope] → r 1444 1 fwd complex [cytoplasm] | several | - | - | -
r_1444_1_rvs_complex_formation | KLMA_70354_folding [cell envelope] → r 1444 1 rvs complex [cytoplasm] | several | - | - | -
r_1445_1_fwd_complex_formation | KLMA_70354_folding [cell envelope] → r 1445 1 fwd complex [cytoplasm] | several | - | - | -
r_1445_1_rvs_complex_formation | KLMA_70354_folding [cell envelope] → r 1445 1 rvs complex [cytoplasm] | several | - | - | -
r_1452_1_fwd_complex_formation | KLMA_70354_folding [cell envelope] → r 1452 1 fwd complex [cytoplasm] | several | - | - | -
r_1452_1_rvs_complex_formation | KLMA_70354_folding [cell envelope] → r 1452 1 rvs complex [cytoplasm] | several | - | - | -
r_1455_1_fwd_complex_formation | KLMA_70354_folding [cell envelope] → r 1455 1 fwd complex [cytoplasm] | several | - | - | -
r_1455_1_rvs_complex_formation | KLMA_70354_folding [cell envelope] → r 1455 1 rvs complex [cytoplasm] | several | - | - | -
Importing KLMA_70359 into m | KLMA 70359 peptide [cytoplasm] → KLMA 70359 peptide [mitochondrion] | several | - | - | -
export KLMA_70359 subunit from m | KLMA 70359 subunit [mitochondrion] → KLMA 70359 subunit [cytoplasm] | several | - | - | -
KLMA_70377 Signal peptidase | H2O [cytoplasm] + KLMA 70377 translocate 3 [cytoplasm] → KLMA_70377 [endoplasmic reticulum] + KLMA_70377_sp [endoplasmic reticulum] | several | - | - | -
KLMA_70377_ERNG_NG_OSTC_complex ER N-glycosylation | 3 Glucose(3)Mannose(9)GlucoseNAc(2)-PP-dolichol [endoplasmic reticulum] + KLMA_70377 [endoplasmic reticulum] → 3 dolichyl phosphate[endoplasmic reticulum] + KLMA_70377_G3M9 [endoplasmic reticulum] | several | - | - | -
KLMA_70377_export sp to cytosol | KLMA_70377_sp [endoplasmic reticulum] → KLMA 70377 sp [cytoplasm] | several | - | - | -
KLMA 70377 M9 ERADM sec Sbh1p Sss1p Ssh1p Cdc48p Ubx2p Ufd1p Npl4p complex | 8 Ubiquitin for Transfer [cytoplasm] + KLMA_70377_M9_misf_G5 [endoplasmic reticulum] → 8 Ubiquitin [cytoplasm] + KLMA 70377 M9 misf G6 [cytoplasm] | several | - | - | -
KLMA 70377 M9 ERAD sec Dsk2p Rad23p Png1p Uba1p complex | KLMA 70377 M9 misf G6 [cytoplasm] → 6 N-acetyl-alpha-D-glucosamine 1-phosphate [cytoplasm] + 21 D-mannose [endoplasmic reticulum] + KLMA 70377 misfolding [cytoplasm] | several | - | - | -
KLMA 70377 M8 GNG G4 mature GLER COPI formation Arf1p Gea1p Gea2p Rer1p Erd2p Cop1p Sec26p Sec27p Sec21p Ret2p Sec28p Ret3p | 2 H2O [cytoplasm] + 2 GTP [cytoplasm] + KLMA 70377 M8 GNG G4 mature[Golgi] [Golgi] → 2 H+ [cytoplasm] + 2 phosphate [cytoplasm] + 2 GDP [cytoplasm] + KLMA 70377 M8 GNG G4 mature COPI G1 [cytoplasm] | several | - | - | -
KLMA 70377 M8 GNG G4 mature GLER COPI uncoating and fission Rer1p Ret2p Cop1p Sec27p Sec21p Bet1p | KLMA 70377 M8 GNG G4 mature COPI G1 [cytoplasm] → KLMA_70377_mature [endoplasmic reticulum] | several | - | - | -
KLMA_70381_Post_translation_PSTA_sec_BIP_NEFS_complex | 16 ATP [cytoplasm] + 16 H2O [cytoplasm] + KLMA 70381 translocate 3 [cytoplasm] → 16 H+ [cytoplasm] + 16 ADP [cytoplasm] + 16 phosphate [cytoplasm] + KLMA_70381 [endoplasmic reticulum] | several | - | - | -
KLMA_70381_Survaliancecplx formation of misfoled protein_Yos9p_Hrd1p_Hrd3p | 8 Ubiquitin for Transfer [cytoplasm] + KLMA_70381_misf_G5 [endoplasmic reticulum] → 8 Ubiquitin [cytoplasm] + KLMA 70381 misf G6 [cytoplasm] | several | - | - | -